Lactobacillus plantarum strain FlyG20.1.4 (Tjmoutinho/Lactobacillus): Taurine and hypotaurine metabolism
Organism: Lactiplantibacillus plantarum
3 reactions and 6 genes.
The model file names no subsystems; reactions are grouped by the subsystem or pathway that their identifiers have in BiGG, VMH, KEGG or MetaCyc, so a group may be only a fragment of its pathway.

reaction | equation | compartment | EC | gene rule | PMID
rxn00225_c: ATP:acetate phosphotransferase | ATP + Acetate <-> ADP + Acetylphosphate | cytosol | 2.7.2.1, 2.7.2.15 | 1590_._608_._peg_._1701 or 1590_._608_._peg_._1992 or 1590_._608_._peg_._2078 or 1590_._608_._peg_._2079 | -
rxn00173_c: acetyl-CoA:phosphate acetyltransferase | Phosphate + Acetyl-CoA <-> CoA + Acetylphosphate | cytosol | 2.3.1.8 | 1590_._608_._peg_._1494 | -
rxn14301_c: L-arginine:taurine amidinotransferase | L-Arginine + Taurine <-> Ornithine + Taurocyamine | cytosol | 2.1.4.1 | 1590_._608_._peg_._2637 | -